Transport reactions in Homo sapiens (part 1 of 22)
Subsystem of blankName (saracardoso/Metabolic_Models), a genome-scale metabolic model of Homo sapiens. It holds 4034 reactions and 586 genes.

1. MAR07294
   glucosyl-(alpha-D-mannosyl)6-beta-D-mannosyl-diacetylchitobiosyl-L-asparagine (protein) [endoplasmic reticulum] -> glucosyl-(alpha-D-mannosyl)6-beta-D-mannosyl-diacetylchitobiosyl-L-asparagine (protein) [Golgi apparatus]
   MetaNetX MNXR99837

2. MAR07295
   (alpha-D-Glucosyl)3-(alpha-D-mannosyl)8-beta-D-mannosyl-diacetylchitobiosyl-L-asparagine (protein) [endoplasmic reticulum] -> (alpha-D-Glucosyl)3-(alpha-D-mannosyl)8-beta-D-mannosyl-diacetylchitobiosyl-L-asparagine (protein) [Golgi apparatus]
   MetaNetX MNXR99853 Closed in the default model.

3. MAR07296
   (alpha-D-Glucosyl)2-(alpha-D-mannosyl)8-beta-D-mannosyl-diacetylchitobiosyl-L-asparagine (protein) [endoplasmic reticulum] -> (alpha-D-Glucosyl)2-(alpha-D-mannosyl)8-beta-D-mannosyl-diacetylchitobiosyl-L-asparagine (protein) [Golgi apparatus]
   MetaNetX MNXR99851 Closed in the default model.

4. MAR07297
   (alpha-D-Glucosyl)-(alpha-D-mannosyl)8-beta-D-mannosyl-diacetylchitobiosyl-L-asparagine (protein) [endoplasmic reticulum] -> (alpha-D-Glucosyl)-(alpha-D-mannosyl)8-beta-D-mannosyl-diacetylchitobiosyl-L-asparagine (protein) [Golgi apparatus]
   MetaNetX MNXR99840 Closed in the default model.

5. MAR07298
   glucosyl-(alpha-D-mannosyl)7-beta-D-mannosyl-diacetylchitobiosyl-L-asparagine, isoform B (protein) [endoplasmic reticulum] -> glucosyl-(alpha-D-mannosyl)7-beta-D-mannosyl-diacetylchitobiosyl-L-asparagine, isoform B (protein) [Golgi apparatus]
   MetaNetX MNXR99838

6. MAR07299
   glucosyl-(alpha-D-mannosyl)7-beta-D-mannosyl-diacetylchitobiosyl-L-asparagine, isoform C (protein) [endoplasmic reticulum] -> glucosyl-(alpha-D-mannosyl)7-beta-D-mannosyl-diacetylchitobiosyl-L-asparagine, isoform C (protein) [Golgi apparatus]
   MetaNetX MNXR99839 Closed in the default model.

7. MAR07300
   (alpha-D-mannosyl)7-beta-D-mannosyl-diacetylchitobiosyl-L-asparagine, isoform B (protein) [endoplasmic reticulum] -> (alpha-D-mannosyl)7-beta-D-mannosyl-diacetylchitobiosyl-L-asparagine, isoform B (protein) [Golgi apparatus]
   MetaNetX MNXR101323

8. MAR02514
   (4Z,7Z,10Z,13Z,16Z,19Z)-docosahexaenoyl-CoA [cytosol] <-> (4Z,7Z,10Z,13Z,16Z,19Z)-docosahexaenoyl-CoA [peroxisome]

9. MAR02412
   (4Z,7Z,10Z,13Z,16Z)-docosapentaenoyl-CoA [cytosol] <-> (4Z,7Z,10Z,13Z,16Z)-docosapentaenoyl-CoA [peroxisome]

10. MAR03106
   acetyl-CoA [cytosol] <-> acetyl-CoA [peroxisome]

11. MAR03481
   phytanoyl-CoA [cytosol] <-> phytanoyl-CoA [peroxisome]
   Genes: SCP2

12. MAR03517
   4(R),8-dimethyl-nonanoyl-CoA [cytosol] <-> 4(R),8-dimethyl-nonanoyl-CoA [peroxisome]

13. MAR01619, EC 6.2.1.7
   3alpha,7alpha,12alpha-trihydroxy-5beta-cholestanate [cytosol] -> 3alpha,7alpha,12alpha-trihydroxy-5beta-cholestanate [endoplasmic reticulum]
   Genes: SLC27A5 or SLC27A2
   Evidence: PMID 12543708
   MetaNetX MNXR104803 Closed in the default model.

14. MAR01620, EC 6.2.1.7
   3alpha,7alpha,12alpha-trihydroxy-5beta-cholestanate [cytosol] <-> 3alpha,7alpha,12alpha-trihydroxy-5beta-cholestanate [mitochondria]
   Genes: SLC27A5 or SLC27A2
   Evidence: PMID 12543708
   KEGG R04507; MetaNetX MNXR105206, MNXR108935

15. Lipid, Flip-Flop Intracellular Transport, EC 2.3.1.21
   3alpha,7alpha,12alpha-trihydroxy-5beta-cholestanate [mitochondria] -> 3alpha,7alpha,12alpha-trihydroxy-5beta-cholestanate [peroxisome]
   Evidence: PMID 12840657
   MetaNetX MNXR104803 Closed in the default model.

16. MAR01622
   3alpha,7alpha,12alpha-trihydroxy-5beta-cholestanate [cytosol] + ATP [cytosol] + H2O [cytosol] -> 3alpha,7alpha,12alpha-trihydroxy-5beta-cholestanate [peroxisome] + ADP [cytosol] + H+ [cytosol] + Pi [cytosol]
   Genes: ABCD3
   Evidence: PMID 17173541
   MetaNetX MNXR106326 Closed in the default model.

17. MAR01623
   3alpha,7alpha,12alpha-trihydroxy-5beta-cholestanate [cytosol] -> 3alpha,7alpha,12alpha-trihydroxy-5beta-cholestanate [peroxisome] Closed in the default model.

18. MAR01629, EC 1.14.13.95
   25(R)THCA-CoA [cytosol] <-> 25(R)THCA-CoA [peroxisome]
   Genes: CYP8B1
   Evidence: PMID 12543708
   MetaNetX MNXR125295

19. MAR01630, EC 1.14.13.95
   25(R)THCA-CoA [cytosol] <-> 25(R)THCA-CoA [mitochondria]
   Genes: CYP8B1
   Evidence: PMID 12543708
   MetaNetX MNXR125295

20. MAR01631, EC 1.14.13.95
   25(R)THCA-CoA [cytosol] -> 25(R)THCA-CoA [endoplasmic reticulum]
   Genes: CYP8B1
   Evidence: PMID 12543708
   MetaNetX MNXR125295 Closed in the default model.

21. Postulated Transport Reaction
   25(R)THCA-CoA [endoplasmic reticulum] + ATP [endoplasmic reticulum] + H2O [endoplasmic reticulum] -> 25(R)THCA-CoA [peroxisome] + ADP [endoplasmic reticulum] + H+ [endoplasmic reticulum] + Pi [endoplasmic reticulum]
   Evidence: PMID 12543708, 17034878
   MetaNetX MNXR105424 Closed in the default model.

22. MAR01665, EC 6.2.1.7
   cholate [peroxisome] -> cholate [cytosol]
   Genes: SLC27A5 or SLC27A2
   Evidence: PMID 12543708
   MetaNetX MNXR125298

23. MAR01850
   cholate [cytosol] <-> cholate [endoplasmic reticulum]
   Evidence: PMID 15975683
   MetaNetX MNXR105409

24. MAR08658
   ATP [cytosol] + cholate [cytosol] + H2O [cytosol] -> ADP [cytosol] + cholate [extracellular] + H+ [cytosol] + Pi [cytosol]
   Genes: ABCB11 or ABCC3
   Rhea 50049, 50048; MetaNetX MNXR96698 Closed in the default model.

25. MAR08659
   cholate [extracellular] + HCO3- [cytosol] -> cholate [cytosol] + HCO3- [extracellular]
   Genes: SLCO1A2 or SLCO1B3 or SLCO1B1
   MetaNetX MNXR96695 Closed in the default model.

26. MAR01902
   HCO3- [cytosol] + serotonin [extracellular] + S-glutathionyl-2-4-dinitrobenzene [cytosol] <-> HCO3- [extracellular] + serotonin [cytosol] + S-glutathionyl-2-4-dinitrobenzene [extracellular]
   Genes: SLC7A9 or SLCO1A2 or SLCO1B3
   Evidence: PMID 14579113
   MetaNetX MNXR106304

27. MAR06060
   GSH [cytosol] + HCO3- [cytosol] + lithocholate [extracellular] <-> GSH [extracellular] + HCO3- [extracellular] + lithocholate [cytosol]
   Genes: SLCO1A2 and SLCO1B3
   Evidence: PMID 11076394, 11076396, 14579113
   MetaNetX MNXR106040

28. MAR06061
   GSH [cytosol] + HCO3- [cytosol] + taurolithocholate [extracellular] <-> GSH [extracellular] + HCO3- [extracellular] + taurolithocholate [cytosol]
   Genes: SLCO1A2 and SLCO1B3
   Evidence: PMID 11076394, 11076396, 14579113
   MetaNetX MNXR106041

29. MAR06063
   GSH [cytosol] + HCO3- [cytosol] + ursodeoxycholate [extracellular] <-> GSH [extracellular] + HCO3- [extracellular] + ursodeoxycholate [cytosol]
   Genes: SLCO1A2 and SLCO1B3
   Evidence: PMID 11076394, 11076396, 14579113
   MetaNetX MNXR106043

30. MAR06064
   GSH [cytosol] + HCO3- [cytosol] + tauroursodeoxycholate [extracellular] <-> GSH [extracellular] + HCO3- [extracellular] + tauroursodeoxycholate [cytosol]
   Genes: SLCO1A2 and SLCO1B3
   Evidence: PMID 11076394, 11076396, 14579113
   MetaNetX MNXR106044

31. MAR06065
   glycoursodeoxycholate [extracellular] + GSH [cytosol] + HCO3- [cytosol] <-> glycoursodeoxycholate [cytosol] + GSH [extracellular] + HCO3- [extracellular]
   Genes: SLCO1A2 and SLCO1B3
   Evidence: PMID 11076394, 11076396, 14579113
   MetaNetX MNXR106045

32. MAR06095
   bilirubin [extracellular] + GSH [cytosol] + HCO3- [cytosol] <-> bilirubin [cytosol] + GSH [extracellular] + HCO3- [extracellular]
   Genes: SLCO1A2 and SLCO1B3
   Evidence: PMID 11076394, 11076396, 14579113
   MetaNetX MNXR106090

33. MAR04765
   bilirubin [cytosol] <-> bilirubin [endoplasmic reticulum]
   Evidence: PMID 12883891, 12856180, 11023036, 1554704, 18021224, 4553030, 793184, 8725559, 8781017, 12739169
   MetaNetX MNXR96262

34. MAR05004
   bilirubin [cytosol] + Na+ [cytosol] -> bilirubin [endoplasmic reticulum] + Na+ [endoplasmic reticulum]
   Genes: CP
   Evidence: PMID 11023036, 1554704, 18021224, 4553030, 8725559
   MetaNetX MNXR105407 Closed in the default model.

35. MAR06219
   GSH [cytosol] + HCO3- [cytosol] + LTD4 [extracellular] <-> GSH [extracellular] + HCO3- [extracellular] + LTD4 [cytosol]
   Genes: SLCO2A1
   Evidence: PMID 11076394, 11076396, 14579113
   MetaNetX MNXR106211

36. MAR06220
   20-hydroxy-arachidonate [cytosol] + GSH [extracellular] + HCO3- [extracellular] -> 20-hydroxy-arachidonate [extracellular] + GSH [cytosol] + HCO3- [cytosol]
   Genes: SLCO2A1
   Evidence: PMID 11076394, 11076396, 14579113
   MetaNetX MNXR106212 Closed in the default model.

37. MAR08771
   ATP [cytosol] + GSH [cytosol] + H2O [cytosol] -> ADP [cytosol] + GSH [mitochondria] + H+ [cytosol] + Pi [cytosol]
   Rhea 29792, 29791; MetaNetX MNXR100447 Closed in the default model.

38. MAR06391
   AKG [cytosol] + GSH [mitochondria] <-> AKG [mitochondria] + GSH [cytosol]
   Genes: SLC25A11
   Evidence: PMID 15845418
   MetaNetX MNXR106328

39. MAR04237
   2-oxoadipate [cytosol] + AKG [mitochondria] <-> 2-oxoadipate [mitochondria] + AKG [cytosol]
   Genes: SLC25A21
   Evidence: PMID 14598172
   MetaNetX MNXR94819

40. MAR06014
   AKG [cytosol] + pyruvate [extracellular] -> AKG [extracellular] + pyruvate [cytosol]
   Genes: SLC16A8 or SLC16A6 or SLC16A7 or SLC16A3 or SLC16A1 or SLC16A4 or SLC16A5
   Evidence: PMID 12739169
   MetaNetX MNXR105995 Closed in the default model.

41. MAR04933
   AKG [extracellular] + Na+ [extracellular] -> AKG [cytosol] + Na+ [cytosol]
   Genes: SLC25A19
   Evidence: PMID 11287335, 11327718
   MetaNetX MNXR95660

42. MAR06022
   acetate [extracellular] + AKG [cytosol] -> acetate [cytosol] + AKG [extracellular]
   Genes: SLC16A8 or SLC16A6 or SLC16A7 or SLC16A3 or SLC16A1 or SLC16A4 or SLC16A5
   Evidence: PMID 12739169
   MetaNetX MNXR106003 Closed in the default model.

43. MAR06001
   acetate [cytosol] + acetoacetate [extracellular] -> acetate [extracellular] + acetoacetate [cytosol]
   Genes: SLC16A8 or SLC16A6 or SLC16A7 or SLC16A3 or SLC16A1 or SLC16A4 or SLC16A5
   Evidence: PMID 12739169
   MetaNetX MNXR105982 Closed in the default model.

44. MAR04934
   acetate [extracellular] + Na+ [extracellular] -> acetate [cytosol] + Na+ [cytosol]
   Evidence: PMID 12107270, 12739169, 12829793, 17245649, 18375207, 8476015, 8557697, 9786900
   MetaNetX MNXR95430 Closed in the default model.

45. MAR06015
   acetate [cytosol] + pyruvate [extracellular] <-> acetate [extracellular] + pyruvate [cytosol]
   Genes: SLC16A8 or SLC16A6 or SLC16A7 or SLC16A3 or SLC16A1 or SLC16A4 or SLC16A5
   Evidence: PMID 12739169
   MetaNetX MNXR105996

46. MAR04935
   acetate [extracellular] + H+ [extracellular] -> acetate [cytosol] + H+ [cytosol]
   Genes: SLC16A8 or SLC16A6 or SLC16A7 or SLC16A3 or SLC16A1 or SLC16A4 or SLC16A5
   Evidence: PMID 12107270, 12739169, 12829793, 17173541, 17245649, 18305372, 18375207, 8476015, 8557697, 9651205, 9786900
   MetaNetX MNXR95429 Closed in the default model.

47. MAR06031
   acetate [cytosol] + formate [extracellular] -> acetate [extracellular] + formate [cytosol]
   Genes: SLC16A8 or SLC16A6 or SLC16A7 or SLC16A3 or SLC16A1 or SLC16A4 or SLC16A5
   Evidence: PMID 12739169
   MetaNetX MNXR106012 Closed in the default model.

48. MAR06008
   2-hydroxybutyrate [cytosol] + acetate [extracellular] -> 2-hydroxybutyrate [extracellular] + acetate [cytosol]
   Genes: SLC16A8 or SLC16A6 or SLC16A7 or SLC16A3 or SLC16A1 or SLC16A4 or SLC16A5
   Evidence: PMID 12739169
   MetaNetX MNXR105989 Closed in the default model.

49. MAR06007
   2-hydroxybutyrate [cytosol] + pyruvate [extracellular] <-> 2-hydroxybutyrate [extracellular] + pyruvate [cytosol]
   Genes: SLC16A8 or SLC16A6 or SLC16A7 or SLC16A3 or SLC16A1 or SLC16A4 or SLC16A5
   Evidence: PMID 12739169
   MetaNetX MNXR105988

50. MAR06010
   2-hydroxybutyrate [cytosol] + propanoate [extracellular] <-> 2-hydroxybutyrate [extracellular] + propanoate [cytosol]
   Genes: SLC16A8 or SLC16A6 or SLC16A7 or SLC16A3 or SLC16A1 or SLC16A4 or SLC16A5
   Evidence: PMID 12739169
   MetaNetX MNXR105991

51. MAR06054
   (R)-3-hydroxybutanoate [cytosol] + 2-hydroxybutyrate [extracellular] -> (R)-3-hydroxybutanoate [extracellular] + 2-hydroxybutyrate [cytosol]
   Genes: SLC16A8 or SLC16A6 or SLC16A7 or SLC16A3 or SLC16A1 or SLC16A4 or SLC16A5
   Evidence: PMID 12739169
   MetaNetX MNXR106035 Closed in the default model.

52. MAR05018
   (R)-3-hydroxybutanoate [extracellular] + H+ [extracellular] -> (R)-3-hydroxybutanoate [cytosol] + H+ [cytosol]
   Genes: SLC16A8 or SLC16A6 or SLC16A7 or SLC16A3 or SLC16A1 or SLC16A4 or SLC16A5
   Evidence: PMID 12739169, 18305372
   MetaNetX MNXR96249 Closed in the default model.

53. MAR06021
   (R)-3-hydroxybutanoate [cytosol] + pyruvate [extracellular] -> (R)-3-hydroxybutanoate [extracellular] + pyruvate [cytosol]
   Genes: SLC16A8 or SLC16A6 or SLC16A7 or SLC16A3 or SLC16A1 or SLC16A4 or SLC16A5
   Evidence: PMID 12739169
   MetaNetX MNXR106002 Closed in the default model.

54. MAR06029
   (R)-3-hydroxybutanoate [cytosol] + AKG [extracellular] <-> (R)-3-hydroxybutanoate [extracellular] + AKG [cytosol]
   Genes: SLC16A8 or SLC16A6 or SLC16A7 or SLC16A3 or SLC16A1 or SLC16A4 or SLC16A5
   Evidence: PMID 12739169
   MetaNetX MNXR106010

55. MAR06023
   AKG [cytosol] + formate [extracellular] -> AKG [extracellular] + formate [cytosol]
   Genes: SLC16A8 or SLC16A6 or SLC16A7 or SLC16A3 or SLC16A1 or SLC16A4 or SLC16A5
   Evidence: PMID 12739169
   MetaNetX MNXR106004 Closed in the default model.

56. MAR05992
   AKG [extracellular] + 3 Na+ [extracellular] -> AKG [cytosol] + 3 Na+ [cytosol]
   Genes: SLC13A3
   Evidence: PMID 12739168, 12915942
   MetaNetX MNXR95662 Closed in the default model.

57. MAR06024
   AKG [cytosol] + propanoate [extracellular] -> AKG [extracellular] + propanoate [cytosol]
   Genes: SLC16A8 or SLC16A6 or SLC16A7 or SLC16A3 or SLC16A1 or SLC16A4 or SLC16A5
   Evidence: PMID 12739169
   MetaNetX MNXR106005 Closed in the default model.

58. MAR06030
   2-hydroxybutyrate [cytosol] + AKG [extracellular] -> 2-hydroxybutyrate [extracellular] + AKG [cytosol]
   Genes: SLC16A8 or SLC16A6 or SLC16A7 or SLC16A3 or SLC16A1 or SLC16A4 or SLC16A5
   Evidence: PMID 12739169
   MetaNetX MNXR106011 Closed in the default model.

59. MAR08075
   2-hydroxybutyrate [extracellular] + H+ [extracellular] -> 2-hydroxybutyrate [cytosol] + H+ [cytosol]
   Genes: SLC16A7 or SLC16A3 or SLC16A1
   MetaNetX MNXR94797

60. MAR06006
   2-hydroxybutyrate [cytosol] + acetoacetate [extracellular] -> 2-hydroxybutyrate [extracellular] + acetoacetate [cytosol]
   Genes: SLC16A8 or SLC16A6 or SLC16A7 or SLC16A3 or SLC16A1 or SLC16A4 or SLC16A5
   Evidence: PMID 12739169
   MetaNetX MNXR105987 Closed in the default model.

61. MAR06000
   acetoacetate [cytosol] + pyruvate [extracellular] <-> acetoacetate [extracellular] + pyruvate [cytosol]
   Genes: SLC16A8 or SLC16A6 or SLC16A7 or SLC16A3 or SLC16A1 or SLC16A4 or SLC16A5
   Evidence: PMID 12739169
   MetaNetX MNXR105475

62. MAR04976
   acetoacetate [extracellular] + H+ [extracellular] -> acetoacetate [cytosol] + H+ [cytosol]
   Genes: SLC16A8 or SLC16A6 or SLC16A7 or SLC16A3 or SLC16A1 or SLC16A4 or SLC16A5
   Evidence: PMID 12107270, 12739169, 12829793, 17173541, 17245649, 18305372, 18375207, 8476015, 8557697, 9786900
   MetaNetX MNXR95207 Closed in the default model.

63. MAR06002
   acetoacetate [cytosol] + formate [extracellular] -> acetoacetate [extracellular] + formate [cytosol]
   Genes: SLC16A8 or SLC16A6 or SLC16A7 or SLC16A3 or SLC16A1 or SLC16A4 or SLC16A5
   Evidence: PMID 12739169
   MetaNetX MNXR105983 Closed in the default model.

64. MAR06004
   acetoacetate [extracellular] + L-lactate [cytosol] -> acetoacetate [cytosol] + L-lactate [extracellular]
   Genes: SLC16A8 or SLC16A6 or SLC16A7 or SLC16A3 or SLC16A1 or SLC16A4 or SLC16A5
   Evidence: PMID 12739169
   MetaNetX MNXR105985 Closed in the default model.

65. MAR06003
   acetoacetate [cytosol] + propanoate [extracellular] -> acetoacetate [extracellular] + propanoate [cytosol]
   Genes: SLC16A8 or SLC16A6 or SLC16A7 or SLC16A3 or SLC16A1 or SLC16A4 or SLC16A5
   Evidence: PMID 12739169
   MetaNetX MNXR105984 Closed in the default model.

66. MAR06025
   acetoacetate [extracellular] + AKG [cytosol] -> acetoacetate [cytosol] + AKG [extracellular]
   Genes: SLC16A8 or SLC16A6 or SLC16A7 or SLC16A3 or SLC16A1 or SLC16A4 or SLC16A5
   Evidence: PMID 12739169
   MetaNetX MNXR106006 Closed in the default model.

67. MAR06005
   acetoacetate [cytosol] + retinoate [extracellular] -> acetoacetate [extracellular] + retinoate [cytosol]
   Genes: SLC16A8 or SLC16A6 or SLC16A7 or SLC16A3 or SLC16A1 or SLC16A4 or SLC16A5
   Evidence: PMID 12739169
   MetaNetX MNXR105986 Closed in the default model.

68. MAR06047
   (R)-3-hydroxybutanoate [cytosol] + acetoacetate [extracellular] -> (R)-3-hydroxybutanoate [extracellular] + acetoacetate [cytosol]
   Genes: SLC16A8 or SLC16A6 or SLC16A7 or SLC16A3 or SLC16A1 or SLC16A4 or SLC16A5
   Evidence: PMID 12739169
   MetaNetX MNXR106028 Closed in the default model.

69. MAR06046
   acetoacetate [cytosol] + butyrate [extracellular] -> acetoacetate [extracellular] + butyrate [cytosol]
   Genes: SLC16A8 or SLC16A6 or SLC16A7 or SLC16A3 or SLC16A1 or SLC16A4 or SLC16A5
   Evidence: PMID 12739169
   MetaNetX MNXR106027 Closed in the default model.

70. MAR06019
   butyrate [cytosol] + pyruvate [extracellular] -> butyrate [extracellular] + pyruvate [cytosol]
   Genes: SLC16A8 or SLC16A6 or SLC16A7 or SLC16A3 or SLC16A1 or SLC16A4 or SLC16A5
   Evidence: PMID 12739169
   MetaNetX MNXR106000 Closed in the default model.

71. MAR00155
   butyrate [extracellular] -> butyrate [cytosol]
   Genes: SLC27A6 or FABP3 or SLC27A1 or CD36 or SLC27A3 or FABP2 or FABP1 or FABP7 or FABP5 or SLC27A4 or FABP6 or FABP4 or FABP12 or FABP9 Closed in the default model.

72. MAR06039
   butyrate [cytosol] + formate [extracellular] -> butyrate [extracellular] + formate [cytosol]
   Genes: SLC16A8 or SLC16A6 or SLC16A7 or SLC16A3 or SLC16A1 or SLC16A4 or SLC16A5
   Evidence: PMID 12739169
   MetaNetX MNXR106020 Closed in the default model.

73. MAR06012
   2-hydroxybutyrate [cytosol] + butyrate [extracellular] -> 2-hydroxybutyrate [extracellular] + butyrate [cytosol]
   Genes: SLC16A8 or SLC16A6 or SLC16A7 or SLC16A3 or SLC16A1 or SLC16A4 or SLC16A5
   Evidence: PMID 12739169
   MetaNetX MNXR105993 Closed in the default model.

74. MAR06043
   butyrate [cytosol] + propanoate [extracellular] -> butyrate [extracellular] + propanoate [cytosol]
   Genes: SLC16A8 or SLC16A6 or SLC16A7 or SLC16A3 or SLC16A1 or SLC16A4 or SLC16A5
   Evidence: PMID 12739169
   MetaNetX MNXR106024 Closed in the default model.

75. MAR06027
   AKG [cytosol] + butyrate [extracellular] -> AKG [extracellular] + butyrate [cytosol]
   Genes: SLC16A8 or SLC16A6 or SLC16A7 or SLC16A3 or SLC16A1 or SLC16A4 or SLC16A5
   Evidence: PMID 12739169
   MetaNetX MNXR106008 Closed in the default model.

76. Transport of 2-Oxoadipate by Alpha-Ketoglutarate Antiport, EC 3.1.1.4
   2-oxoadipate [cytosol] + AKG [extracellular] -> AKG [cytosol] + 2-oxoadipate [extracellular] Closed in the default model.

77. MAR06026
   AKG [cytosol] + L-lactate [extracellular] -> AKG [extracellular] + L-lactate [cytosol]
   Genes: SLC16A8 or SLC16A6 or SLC16A7 or SLC16A3 or SLC16A1 or SLC16A4 or SLC16A5
   Evidence: PMID 12739169
   MetaNetX MNXR106007 Closed in the default model.

78. Transport of Homovanillate by Oat3
   AKG [extracellular] + homovanillate [cytosol] -> AKG [cytosol] + homovanillate [extracellular]
   Genes: SLC22A8
   Evidence: PMID 11967025, 12679720, 21865262 Closed in the default model.

79. MAR06028
   AKG [cytosol] + retinoate [extracellular] -> AKG [extracellular] + retinoate [cytosol]
   Genes: SLC16A8 or SLC16A6 or SLC16A7 or SLC16A3 or SLC16A1 or SLC16A4 or SLC16A5
   Evidence: PMID 12739169
   MetaNetX MNXR106009 Closed in the default model.

80. Transport of 3-Hydroxy-Glutarate, Extracellular, Antiport
   AKG [extracellular] + 3-Hydroxy-Glutarate [cytosol] <-> AKG [cytosol] + 3-Hydroxy-Glutarate [extracellular]
   Genes: SLC22A8

81. MAR09623
   AKG [cytosol] + dehydroepiandrosterone sulfate [extracellular] -> AKG [extracellular] + dehydroepiandrosterone sulfate [cytosol]
   Genes: SLC22A7 or SLC22A11 Closed in the default model.

82. Transport of 2-Hydroxy-Glutarate, Extracellular, Antiport
   AKG [extracellular] + 2-Hydroxy-Glutarate [cytosol] -> AKG [cytosol] + 2-Hydroxy-Glutarate [extracellular]
   Genes: SLC22A8 Closed in the default model.

83. MAR09624
   AKG [cytosol] + estrone 3-sulfate [extracellular] -> AKG [extracellular] + estrone 3-sulfate [cytosol]
   Genes: SLC22A7 or SLC22A11 Closed in the default model.

84. Transport of Glutarate, Extracellular, Antiport
   AKG [extracellular] + Glutarate [cytosol] -> AKG [cytosol] + Glutarate [extracellular]
   Genes: SLC22A8 Closed in the default model.

85. MAR08022
   AKG [cytosol] + L-2-aminoadipate [mitochondria] -> AKG [mitochondria] + L-2-aminoadipate [cytosol]
   Genes: SLC25A21
   MetaNetX MNXR94780 Closed in the default model.

86. MAR04851
   AKG [cytosol] + succinate [mitochondria] <-> AKG [mitochondria] + succinate [cytosol]
   Genes: SLC25A10
   Evidence: PMID 14598172, 17173541, 18406340, 10585886, 4424886, 4441366, 5099217, 8329439
   MetaNetX MNXR105393

87. MAR04852
   AKG [cytosol] + malate [mitochondria] <-> AKG [mitochondria] + malate [cytosol]
   Genes: SLC25A11
   Evidence: PMID 14598172, 17173541, 18406340, 10585886, 4424886, 4441366, 5099217, 8329439
   MetaNetX MNXR95659

88. MAR06286
   AKG [mitochondria] + citrate [cytosol] + H+ [cytosol] -> AKG [cytosol] + citrate [mitochondria] + H+ [mitochondria]
   Genes: SLC25A1
   Evidence: PMID 14598172
   MetaNetX MNXR106262

89. MAR06330
   AKG [cytosol] + Pi [mitochondria] -> AKG [mitochondria] + Pi [cytosol]
   Genes: SLC25A10
   Evidence: PMID 14598172, 10585886, 4424886, 4441366, 5099217, 8329439
   MetaNetX MNXR106292

90. MAR06289
   AKG [mitochondria] + H+ [cytosol] + isocitrate [cytosol] -> AKG [cytosol] + H+ [mitochondria] + isocitrate [mitochondria]
   Genes: SLC25A1
   Evidence: PMID 14598172
   MetaNetX MNXR106265

91. MAR00713
   AKG [cytosol] + isocitrate [peroxisome] -> AKG [peroxisome] + isocitrate [cytosol]
   Genes: HIF1A
   Evidence: PMID 16919238, 14598172, 18406340, 8132483, 16919238, 17173541
   MetaNetX MNXR95658

92. MAR04972
   citrate [cytosol] + isocitrate [mitochondria] <-> citrate [mitochondria] + isocitrate [cytosol]
   Genes: SLC25A1
   Evidence: PMID 14598172
   MetaNetX MNXR96755

93. MAR04964
   citrate [mitochondria] + H+ [mitochondria] + malate [cytosol] -> citrate [cytosol] + H+ [cytosol] + malate [mitochondria]
   Genes: SLC25A1
   Evidence: PMID 14598172, 18406340, 8132483, 16919238, 17173541
   MetaNetX MNXR96753

94. MAR04971
   citrate [mitochondria] + PEP [cytosol] <-> citrate [cytosol] + PEP [mitochondria]
   Genes: SLC25A1
   Evidence: PMID 14598172
   MetaNetX MNXR96754

95. MAR06276
   cis-aconitate [cytosol] + citrate [mitochondria] <-> cis-aconitate [mitochondria] + citrate [cytosol]
   Genes: SLC25A1
   Evidence: PMID 14598172
   MetaNetX MNXR106253

96. MAR06277
   cis-aconitate [cytosol] + isocitrate [mitochondria] <-> cis-aconitate [mitochondria] + isocitrate [cytosol]
   Genes: SLC25A1
   Evidence: PMID 14598172
   MetaNetX MNXR106254

97. MAR06298
   cis-aconitate [mitochondria] + PEP [cytosol] <-> cis-aconitate [cytosol] + PEP [mitochondria]
   Genes: SLC25A1
   Evidence: PMID 14598172
   MetaNetX MNXR106274

98. MAR06293
   AKG [mitochondria] + cis-aconitate [cytosol] + H+ [cytosol] -> AKG [cytosol] + cis-aconitate [mitochondria] + H+ [mitochondria]
   Genes: SLC25A1
   Evidence: PMID 14598172
   MetaNetX MNXR106269

99. MAR07797
   AKG [cytosol] -> AKG [peroxisome]
   MetaNetX MNXR95663 Closed in the default model.

100. Mitochondrial Carrier (Mc) Tcdb:2.A.29.7.2
   AKG [cytosol] + isocitrate [mitochondria] <-> AKG [mitochondria] + isocitrate [cytosol]
   Genes: SLC25A1
   Evidence: PMID 14598172, 16919238, 17173541, 18406340, 8132483
   MetaNetX MNXR95658

101. Mitochondrial Carrier (Mc) Tcdb:2.A.29.7.2
   AKG [cytosol] + citrate [mitochondria] <-> AKG [mitochondria] + citrate [cytosol]
   Genes: SLC25A1
   Evidence: PMID 14598172, 16919238, 17173541, 18406340, 8132483
   MetaNetX MNXR95654

102. Mitochondrial Carrier (Mc) Tcdb:2.A.29.7.2
   AKG [cytosol] + cis-aconitate [mitochondria] <-> AKG [mitochondria] + cis-aconitate [cytosol]
   Genes: SLC25A1
   Evidence: PMID 14598172, 16919238, 17173541, 18406340, 8132483
   MetaNetX MNXR106258

103. MAR06294
   cis-aconitate [cytosol] + H+ [cytosol] + succinate [mitochondria] -> cis-aconitate [mitochondria] + H+ [mitochondria] + succinate [cytosol]
   Genes: SLC25A1
   Evidence: PMID 14598172
   MetaNetX MNXR106270

104. Mitochondrial Carrier (Mc) Tcdb:2.A.29.7.2
   cis-aconitate [mitochondria] + succinate [cytosol] <-> cis-aconitate [cytosol] + succinate [mitochondria]
   Genes: SLC25A1
   Evidence: PMID 14598172, 16919238, 17173541, 18406340, 8132483
   MetaNetX MNXR106259

105. MAR06295
   cis-aconitate [cytosol] + H+ [cytosol] + malate [mitochondria] -> cis-aconitate [mitochondria] + H+ [mitochondria] + malate [cytosol]
   Genes: SLC25A1
   Evidence: PMID 14598172
   MetaNetX MNXR106271

106. Mitochondrial Carrier (Mc) Tcdb:2.A.29.7.2
   cis-aconitate [mitochondria] + malate [cytosol] <-> cis-aconitate [cytosol] + malate [mitochondria]
   Genes: SLC25A1
   Evidence: PMID 14598172, 16919238, 17173541, 18406340, 8132483
   MetaNetX MNXR106260

107. MAR06296
   cis-aconitate [cytosol] + H+ [cytosol] + oxalate [mitochondria] -> cis-aconitate [mitochondria] + H+ [mitochondria] + oxalate [cytosol]
   Genes: SLC25A1
   Evidence: PMID 14598172
   MetaNetX MNXR106272

108. Mitochondrial Carrier (Mc) Tcdb:2.A.29.7.2
   cis-aconitate [mitochondria] + oxalate [cytosol] <-> cis-aconitate [cytosol] + oxalate [mitochondria]
   Genes: SLC25A1
   Evidence: PMID 14598172, 16919238, 17173541, 18406340, 8132483
   MetaNetX MNXR106261

109. Transport of Cis-Aconitate, Extracellular
   cis-aconitate [cytosol] + 3 Na+ [cytosol] -> 3 Na+ [extracellular] + cis-aconitate [extracellular] Closed in the default model.

110. MAR06288
   citrate [cytosol] + H+ [cytosol] + oxalate [mitochondria] -> citrate [mitochondria] + H+ [mitochondria] + oxalate [cytosol]
   Genes: SLC25A1
   Evidence: PMID 14598172
   MetaNetX MNXR106264

111. MAR04957
   citrate [mitochondria] -> citrate [cytosol]

112. MAR06287
   citrate [cytosol] + H+ [cytosol] + succinate [mitochondria] -> citrate [mitochondria] + H+ [mitochondria] + succinate [cytosol]
   Genes: SLC25A1
   Evidence: PMID 14598172
   MetaNetX MNXR106263

113. Citrate Transport, Mitochondrial, EC 4.2.1.56
   citrate [cytosol] + malate [mitochondria] <-> citrate [mitochondria] + malate [cytosol]
   Genes: SLC25A1
   Evidence: PMID 14598172
   MetaNetX MNXR96753

114. Mitochondrial Carrier (Mc) Tcdb:2.A.29.7.2
   citrate [cytosol] + succinate [mitochondria] <-> citrate [mitochondria] + succinate [cytosol]
   Genes: SLC25A1
   Evidence: PMID 14598172, 16919238, 17173541, 18406340, 8132483
   Rhea 28838, 28835; MetaNetX MNXR96752

115. Mitochondrial Carrier (Mc) Tcdb:2.A.29.7.2
   citrate [mitochondria] + oxalate [cytosol] <-> citrate [cytosol] + oxalate [mitochondria]
   Genes: SLC25A1
   Evidence: PMID 14598172, 16919238, 17173541, 18406340, 8132483
   MetaNetX MNXR106255

116. MAR06292
   H+ [cytosol] + isocitrate [cytosol] + oxalate [mitochondria] -> H+ [mitochondria] + isocitrate [mitochondria] + oxalate [cytosol]
   Genes: SLC25A1
   Evidence: PMID 14598172
   MetaNetX MNXR106268

117. MAR06297
   isocitrate [mitochondria] + PEP [cytosol] <-> isocitrate [cytosol] + PEP [mitochondria]
   Genes: SLC25A1
   Evidence: PMID 14598172
   MetaNetX MNXR106273

118. MAR06290
   H+ [cytosol] + isocitrate [cytosol] + succinate [mitochondria] -> H+ [mitochondria] + isocitrate [mitochondria] + succinate [cytosol]
   Genes: SLC25A1
   Evidence: PMID 14598172
   MetaNetX MNXR106266

119. Mitochondrial Carrier (Mc) Tcdb:2.A.29.7.2
   isocitrate [mitochondria] + malate [cytosol] <-> isocitrate [cytosol] + malate [mitochondria]
   Genes: SLC25A1
   Evidence: PMID 14598172, 16919238, 17173541, 18406340, 8132483
   MetaNetX MNXR101344

120. MAR06291
   H+ [cytosol] + isocitrate [cytosol] + malate [mitochondria] -> H+ [mitochondria] + isocitrate [mitochondria] + malate [cytosol]
   Genes: SLC25A1
   Evidence: PMID 14598172
   MetaNetX MNXR106267

121. Mitochondrial Carrier (Mc) Tcdb:2.A.29.7.2
   isocitrate [mitochondria] + succinate [cytosol] <-> isocitrate [cytosol] + succinate [mitochondria]
   Genes: SLC25A1
   Evidence: PMID 14598172, 16919238, 17173541, 18406340, 8132483
   MetaNetX MNXR106256

122. MAR06986
   isocitrate [cytosol] <-> isocitrate [peroxisome]

123. Mitochondrial Carrier (Mc) Tcdb:2.A.29.7.2
   isocitrate [mitochondria] + oxalate [cytosol] <-> isocitrate [cytosol] + oxalate [mitochondria]
   Genes: SLC25A1
   Evidence: PMID 14598172, 16919238, 17173541, 18406340, 8132483
   MetaNetX MNXR106257

124. Transport of Isocitrate
   isocitrate [extracellular] <-> isocitrate [cytosol]

125. MAR04854
   fumarate [cytosol] + succinate [mitochondria] <-> fumarate [mitochondria] + succinate [cytosol]
   Genes: SLC25A10
   Evidence: PMID 14598172, 17173541, 18406340, 10585886, 4424886, 4441366, 5099217, 8329439
   Rhea 29326, 29323; MetaNetX MNXR104633

126. MAR04855
   fumarate [cytosol] + malate [mitochondria] <-> fumarate [mitochondria] + malate [cytosol]
   Genes: SLC25A11
   Evidence: PMID 14598172, 17173541, 18406340, 10585886, 4424886, 4441366, 5099217, 8329439
   MetaNetX MNXR105394

127. MAR06521
   fumarate [cytosol] + thiosulfate [mitochondria] <-> fumarate [mitochondria] + thiosulfate [cytosol]
   Genes: SLC25A10
   MetaNetX MNXR99710

128. MAR08741
   fumarate [cytosol] + sulfite [mitochondria] <-> fumarate [mitochondria] + sulfite [cytosol]
   Genes: SLC25A10
   MetaNetX MNXR99716

129. MAR08742
   fumarate [cytosol] + sulfate [mitochondria] <-> fumarate [mitochondria] + sulfate [cytosol]
   Genes: SLC25A10
   MetaNetX MNXR99710

130. MAR01913
   2 ATP [cytosol] + 2 H2O [cytosol] + sulfate [cytosol] -> 2 ADP [cytosol] + 2 H+ [cytosol] + 2 Pi [cytosol] + sulfate [extracellular]
   Evidence: PMID 15297262
   MetaNetX MNXR105437 Closed in the default model.

131. MAR01914
   HCO3- [cytosol] + sulfate [extracellular] -> HCO3- [extracellular] + sulfate [cytosol]
   Genes: SLC26A3 or SLC26A8 or SLC26A1 or SLC26A7 or SLC26A2 or SLC26A9 or SLC26A11
   Evidence: PMID 12759755 Closed in the default model.

132. MAR06068
   glutathionyl-leukotriene C4 [cytosol] + HCO3- [cytosol] + lithocholate [extracellular] <-> glutathionyl-leukotriene C4 [extracellular] + HCO3- [extracellular] + lithocholate [cytosol]
   Genes: SLCO1A2 and SLCO1B3
   Evidence: PMID 11076394, 11076396, 14579113
   MetaNetX MNXR106063

133. MAR06086
   glutathionyl-leukotriene C4 [cytosol] + HCO3- [cytosol] + sulfoglycolithocholate [extracellular] <-> glutathionyl-leukotriene C4 [extracellular] + HCO3- [extracellular] + sulfoglycolithocholate [cytosol]
   Genes: SLCO1A2 and SLCO1B3
   Evidence: PMID 11076394, 11076396, 14579113
   MetaNetX MNXR106081

134. MAR06111
   glutathionyl-leukotriene C4 [cytosol] + HCO3- [cytosol] + thyroxine [extracellular] <-> glutathionyl-leukotriene C4 [extracellular] + HCO3- [extracellular] + thyroxine [cytosol]
   Genes: SLCO1A2 and SLCO1B3
   Evidence: PMID 14579113, 11076396
   MetaNetX MNXR106103

135. MAR06114
   glutathionyl-leukotriene C4 [cytosol] + HCO3- [cytosol] + triiodothyronine [extracellular] <-> glutathionyl-leukotriene C4 [extracellular] + HCO3- [extracellular] + triiodothyronine [cytosol]
   Genes: SLCO1A2 and SLCO1B3
   Evidence: PMID 14579113, 11076396
   MetaNetX MNXR106106

136. MAR06142
   20-hydroxy-arachidonate [cytosol] + glutathionyl-leukotriene C4 [extracellular] + HCO3- [extracellular] -> 20-hydroxy-arachidonate [extracellular] + glutathionyl-leukotriene C4 [cytosol] + HCO3- [cytosol]
   Genes: SLCO1B1
   Evidence: PMID 14579113, 11076396
   MetaNetX MNXR106133 Closed in the default model.

137. MAR01898
   glutathionyl-leukotriene C4 [cytosol] + HCO3- [cytosol] + noradrenaline [extracellular] -> glutathionyl-leukotriene C4 [extracellular] + HCO3- [extracellular] + noradrenaline [cytosol]
   Genes: SLC7A9 or SLCO1A2 or SLCO1B3
   Evidence: PMID 14579113
   MetaNetX MNXR106300 Closed in the default model.

138. MAR06157
   glutathionyl-leukotriene C4 [cytosol] + HCO3- [cytosol] + leukotriene F4 [extracellular] <-> glutathionyl-leukotriene C4 [extracellular] + HCO3- [extracellular] + leukotriene F4 [cytosol]
   Genes: SLCO1B1
   Evidence: PMID 14579113, 11076396
   MetaNetX MNXR106148

139. MAR06184
   glutathionyl-leukotriene C4 [cytosol] + HCO3- [cytosol] + prostaglandin D2 [extracellular] <-> glutathionyl-leukotriene C4 [extracellular] + HCO3- [extracellular] + prostaglandin D2 [cytosol]
   Genes: SLCO1B1
   Evidence: PMID 14579113, 11076396
   MetaNetX MNXR106175

140. MAR06069
   HCO3- [cytosol] + lithocholate [extracellular] + S-glutathionyl-2-4-dinitrobenzene [cytosol] <-> HCO3- [extracellular] + lithocholate [cytosol] + S-glutathionyl-2-4-dinitrobenzene [extracellular]
   Genes: SLCO1A2 and SLCO1B3
   Evidence: PMID 11076394, 11076396, 14579113
   MetaNetX MNXR106064

141. MAR06070
   HCO3- [cytosol] + lithocholate [extracellular] + S-glutathionyl-ethacrynic acid [cytosol] <-> HCO3- [extracellular] + lithocholate [cytosol] + S-glutathionyl-ethacrynic acid [extracellular]
   Genes: SLCO1A2 and SLCO1B3
   Evidence: PMID 11076394, 11076396, 14579113
   MetaNetX MNXR106065

142. MAR06075
   glycolithocholate [extracellular] + HCO3- [cytosol] + S-glutathionyl-2-4-dinitrobenzene [cytosol] <-> glycolithocholate [cytosol] + HCO3- [extracellular] + S-glutathionyl-2-4-dinitrobenzene [extracellular]
   Genes: SLCO1A2 and SLCO1B3
   Evidence: PMID 11076394, 11076396, 14579113
   MetaNetX MNXR106070

143. MAR06138
   bilirubin-bisglucuronoside [extracellular] + HCO3- [cytosol] + S-glutathionyl-ethacrynic acid [cytosol] <-> bilirubin-bisglucuronoside [cytosol] + HCO3- [extracellular] + S-glutathionyl-ethacrynic acid [extracellular]
   Genes: SLCO1B1
   Evidence: PMID 14579113, 11076396
   MetaNetX MNXR106129

144. MAR06250
   bilirubin-bisglucuronoside [cytosol] -> bilirubin-bisglucuronoside [extracellular]
   Genes: SLC22A10
   Evidence: PMID 12883891, 12856180, 11023036, 1554704, 18021224, 4553030, 793184, 8725559, 8781017, 12739169
   MetaNetX MNXR96253 Closed in the default model.

145. MAR06104
   bilirubin-bisglucuronoside [extracellular] + GSH [cytosol] + HCO3- [cytosol] -> bilirubin-bisglucuronoside [cytosol] + GSH [extracellular] + HCO3- [extracellular]
   Genes: SLCO1B1
   Evidence: PMID 11076394, 11076396, 14579113
   MetaNetX MNXR106096 Closed in the default model.

146. Glucuronidated Compound Transport
   bilirubin-bisglucuronoside [cytosol] <-> bilirubin-bisglucuronoside [endoplasmic reticulum]
   MetaNetX MNXR96253

147. MAR01895
   ATP [endoplasmic reticulum] + bilirubin-bisglucuronoside [endoplasmic reticulum] + H2O [endoplasmic reticulum] -> ADP [endoplasmic reticulum] + bilirubin-bisglucuronoside [extracellular] + H+ [endoplasmic reticulum] + Pi [endoplasmic reticulum]
   Genes: ABCC2 or ABCC1 or ABCC3
   Evidence: PMID 16983557, 16847695
   MetaNetX MNXR96252 Closed in the default model.

148. MAR06136
   bilirubin-bisglucuronoside [extracellular] + glutathionyl-leukotriene C4 [cytosol] + HCO3- [cytosol] -> bilirubin-bisglucuronoside [cytosol] + glutathionyl-leukotriene C4 [extracellular] + HCO3- [extracellular]
   Genes: SLCO1B1
   Evidence: PMID 14579113, 11076396
   MetaNetX MNXR106127 Closed in the default model.

149. MAR06143
   20-hydroxy-arachidonate [cytosol] + HCO3- [extracellular] + S-glutathionyl-2-4-dinitrobenzene [extracellular] -> 20-hydroxy-arachidonate [extracellular] + HCO3- [cytosol] + S-glutathionyl-2-4-dinitrobenzene [cytosol]
   Genes: SLCO1B1
   Evidence: PMID 14579113, 11076396
   MetaNetX MNXR106134 Closed in the default model.

150. MAR01878
   HCO3- [cytosol] + taurocholate [extracellular] -> HCO3- [extracellular] + taurocholate [cytosol]
   Genes: SLCO1A2 or SLCO4A1 or SLCO1B3 or SLCO1B1
   MetaNetX MNXR104742 Closed in the default model.

151. MAR06144
   20-hydroxy-arachidonate [cytosol] + HCO3- [extracellular] + S-glutathionyl-ethacrynic acid [extracellular] -> 20-hydroxy-arachidonate [extracellular] + HCO3- [cytosol] + S-glutathionyl-ethacrynic acid [cytosol]
   Genes: SLCO1B1
   Evidence: PMID 14579113, 11076396
   MetaNetX MNXR106135 Closed in the default model.

152. MAR01899
   HCO3- [cytosol] + noradrenaline [extracellular] + S-glutathionyl-2-4-dinitrobenzene [cytosol] -> HCO3- [extracellular] + noradrenaline [cytosol] + S-glutathionyl-2-4-dinitrobenzene [extracellular]
   Genes: SLC7A9 or SLCO1A2 or SLCO1B3
   Evidence: PMID 14579113
   MetaNetX MNXR106301 Closed in the default model.

153. MAR06174
   HCO3- [cytosol] + prostaglandin B2 [extracellular] + S-glutathionyl-ethacrynic acid [cytosol] <-> HCO3- [extracellular] + prostaglandin B2 [cytosol] + S-glutathionyl-ethacrynic acid [extracellular]
   Genes: SLCO1B1
   Evidence: PMID 14579113, 11076396
   MetaNetX MNXR106165

154. MAR06198
   HCO3- [cytosol] + prostaglandin F1alpha [extracellular] + S-glutathionyl-ethacrynic acid [cytosol] <-> HCO3- [extracellular] + prostaglandin F1alpha [cytosol] + S-glutathionyl-ethacrynic acid [extracellular]
   Genes: SLCO1B1
   Evidence: PMID 14579113, 11076396
   MetaNetX MNXR106189